AGORA2 Escherichia coli P0298942 3: Valine, leucine, and isoleucine metabolism
Organism: Escherichia coli P0298942 3
29 reactions and 31 genes.

reaction | equation | compartment | EC | gene rule | PMID
ACOADH2: acyl-CoA dehydrogenase (Isobutiryl-CoA) | 2 isobutyryl-CoA(4-) + O2 => 2 2-Methylprop-2-enoyl-CoA + 2 H2O | cytosol | 1.3.8.1 | ECP02989423_RS01255 | -
DHAD1: dihydroxy-acid dehydratase (2,3-dihydroxy-3-methylbutanoate) | (R)-2,3-Dihydroxy-3-methylbutanoate => 3-methyl-2-oxobutanoate + H2O | cytosol | 4.2.1.9 | 1125639.3.4238.peg | -
3MOBS: 3-methyl-2-oxobutanoate synthase | 3-Carboxy-3-hydroxy-4-methylpentanoate + CoA + H+ <=> 3-methyl-2-oxobutanoate + Acetyl-CoA + H2O | cytosol | 2.3.3.13, 4.1.3.12 | 1125639.3.61.peg | -
VALTA: Valine Transaminase | 2-Oxoglutarate + L-valine <=> 3-methyl-2-oxobutanoate + L-glutamate | cytosol | 2.6.1.42, 2.6.1.6 | 1125639.3.4237_18.peg | -
VPAMTr: Valine-pyruvate aminotransferase, reversible | Pyruvate + L-valine <=> 3-methyl-2-oxobutanoate + L-alanine | cytosol | 2.6.1.66 | 1125639.3.4023.peg | -
ILETA: Isoleucine Transaminase | 2-Oxoglutarate + L-isoleucine <=> 3-methyl-2-oxopentanoate + L-glutamate | cytosol | 2.6.1.42 | 1125639.3.4237_18.peg | -
OIVD3: 2-oxoisovalerate dehydrogenase (acylating; 3-methyl-2-oxopentanoate) | 3-methyl-2-oxopentanoate + CoA + NAD+ => 2-methylbutanoyl-CoA(4-) + CO2 + NADH | cytosol | 1.2.1.25 | - | -
ACOAD20: (S)-2-methylbutanoyl-CoA:oxygen 2,3-oxidoreductase | 2 2-methylbutanoyl-CoA(4-) + O2 => 2 2-methylcrotonoyl-CoA(4-) + 2 H2O | cytosol | 1.3.8.1 | ECP02989423_RS01255 | -
LEUTA: Leucine Transaminase | 2-Oxoglutarate + L-leucine <=> 4-methyl-2-oxopentanoate + L-glutamate | cytosol | 2.6.1.42, 2.6.1.6, 2.6.1.67 | 1125639.3.4237_18.peg | -
OIVD1r: 2-oxoisovalerate dehydrogenase (acylating; 4-methyl-2-oxopentaoate) | 4-methyl-2-oxopentanoate + CoA + NAD+ <=> CO2 + Isovaleryl-CoA + NADH | cytosol | 1.2.1.25 | - | -
HIBD: 3 hydroxyisobutyrate dehydrogenase | 3-hydroxy-2-methylpropanoate + NAD+ => 2-methyl-3-oxopropanoate + H+ + NADH | cytosol | 1.1.1.31 | ECP02989423_RS13005 or ECP02989423_RS21635 | -
IPMD2: (2R,3S)-3-methylmalate:NAD+ oxidoreductase | D-erythro-3-Methylmalate + NAD+ => 2-Oxobutanoate + CO2 + NADH | cytosol | - | 1125639.3.60.peg | -
ACHBPL: (S)-2-Aceto-2-hydroxybutanoate pyruvate-lyase (carboxylating) | 2-Oxobutanoate + Hydroxy ethyl Thiamin diphosphate <=> (S)-2-Aceto-2-hydroxybutanoate + Thiamine diphosphate | cytosol | 2.2.1.6 | 1125639.3.4141_7.peg or 1125639.3.4142_6.peg or 1125639.3.4235_6.peg or 1125639.3.4236_7.peg or 1125639.3.66_6.peg or 1125639.3.67_7.peg | -
2AHBUTI: (S)-2-Aceto-2-hydroxybutanoate isomerase | (S)-2-Aceto-2-hydroxybutanoate <=> (R)-3-Hydroxy-3-methyl-2-oxopentanoate | cytosol | 1.1.1.86, 5.4.99.3 | ECP02989423_RS21255 or ECP02989423_RS25950 | -
23DHMPO: (R)-2,3-Dihydroxy-3-methylpentanoate:NADP+ oxidoreductase | (R)-2,3-Dihydroxy-3-methylpentanoate + NADP+ <=> (R)-3-Hydroxy-3-methyl-2-oxopentanoate + H+ + NADPH | cytosol | 1.1.1.86 | ECP02989423_RS25950 or ECP02989423_RS21255 | -
KARA2: ketol-acid reductoisomerase (2-Acetolactate) | (S)-2-Aceto-2-hydroxybutanoate + H+ + NADPH <=> (R)-2,3-Dihydroxy-3-methylpentanoate + NADP+ | cytosol | 1.1.1.86 | 1125639.3.4241.peg or 1125639.3.5160.peg | -
DHAD2: Dihydroxy-acid dehydratase (2,3-dihydroxy-3-methylpentanoate) | (R)-2,3-Dihydroxy-3-methylpentanoate => 3-methyl-2-oxopentanoate + H2O | cytosol | 4.2.1.9 | 1125639.3.4238.peg | -
ACLS_a: pyruvatethiamin diphosphate acetaldehydetransferase | H+ + Pyruvate + Thiamine diphosphate => CO2 + Hydroxy ethyl Thiamin diphosphate | cytosol | 2.2.1.6 | ((ECP02989423_RS20700 or ECP02989423_RS21230 or ECP02989423_RS00325) and (ECP02989423_RS21225 or ECP02989423_RS20705 or ECP02989423_RS00320)) or ECP02989423_RS00520 | -
ACLS_b: 2-Acetolactate pyruvate-lyase (carboxylating) | (S)-2-Acetolactate + Thiamine diphosphate <=> Hydroxy ethyl Thiamin diphosphate + Pyruvate | cytosol | 2.2.1.6 | 1125639.3.4141_7.peg or 1125639.3.4142_6.peg or 1125639.3.4235_6.peg or 1125639.3.4236_7.peg or 1125639.3.66_6.peg or 1125639.3.67_7.peg | -
LPAMS: Lipoamide synthase | S-Acetyldihydrolipoamide + Thiamine diphosphate => Hydroxy ethyl Thiamin diphosphate + lipoamide | cytosol | 1.2.4.1 | ECP02989423_RS00520 | -
IPMDr: 3-isopropylmalate dehydrogenase (EC 1.1.1.85) | 3-Carboxy-2-hydroxy-4-methylpentanoate + NAD+ <=> 3-Carboxy-4-methyl-2-oxopentanoate + H+ + NADH | cytosol | 1.1.1.85 | 1125639.3.60.peg | -
OMCDC: 2-Oxo-4-methyl-3-carboxypentanoate decarboxylation | 3-Carboxy-4-methyl-2-oxopentanoate + H+ => 4-methyl-2-oxopentanoate + CO2 | cytosol | 1.1.1.85 | - | -
IPPMIa: 3-isopropylmalate dehydratase | 3-Carboxy-2-hydroxy-4-methylpentanoate <=> 2-Isopropylmaleate + H2O | cytosol | 4.2.1.33 | 1125639.3.58_16.peg or 1125639.3.59_15.peg | -
IPPMIb: 2-isopropylmalate hydratase | 2-Isopropylmaleate + H2O <=> 3-Carboxy-3-hydroxy-4-methylpentanoate | cytosol | 4.2.1.33 | 1125639.3.58_16.peg or 1125639.3.59_15.peg | -
KARA1: ketol-acid reductoisomerase (2,3-dihydroxy-3-methylbutanoate) | (R)-2,3-Dihydroxy-3-methylbutanoate + NADP+ <=> (S)-2-Acetolactate + H+ + NADPH | cytosol | 1.1.1.86 | 1125639.3.4241.peg or 1125639.3.5160.peg | -
ALACI: (S)-2-Acetolactate isomerase | (S)-2-Acetolactate <=> 2-Oxo-3-hydroxyisovalerate | cytosol | 5.4.99.3, 1.1.1.86 | 1125639.3.4241.peg or 1125639.3.5160.peg | -
KARA3: ketol-acid reductoisomerase (2,3-dihydroxy-3-methylbutanoate) | (R)-2,3-Dihydroxy-3-methylbutanoate + NADP+ <=> 2-Oxo-3-hydroxyisovalerate + H+ + NADPH | cytosol | 1.1.1.86 | 1125639.3.4241.peg or 1125639.3.5160.peg | -
MACCOAT: 2-Methylacetyl-CoA thiolase | 2-methylacetoacetyl-CoA(4-) + CoA => Acetyl-CoA + Propanoyl-CoA | cytosol | 2.3.1.16 | ECP02989423_RS13010 or ECP02989423_RS12385 or ECP02989423_RS21630 | -
MMCD: Methylmalonyl Coenzyme A Decarboxylase | H+ + (S)-methylmalonyl-CoA(5-) => CO2 + Propanoyl-CoA | cytosol | 4.1.1.9 | ECP02989423_RS15800 | -

Genes: ECP02989423_RS25950, ECP02989423_RS21255, 1125639.3.61.peg, 1125639.3.4141_7.peg, 1125639.3.4142_6.peg, 1125639.3.4235_6.peg, 1125639.3.4236_7.peg, 1125639.3.66_6.peg, 1125639.3.67_7.peg, ECP02989423_RS20700, ECP02989423_RS21230, ECP02989423_RS00325, ECP02989423_RS21225, ECP02989423_RS20705, ECP02989423_RS00320, ECP02989423_RS00520, ECP02989423_RS01255, 1125639.3.4241.peg, 1125639.3.5160.peg, 1125639.3.4238.peg, ECP02989423_RS13005, ECP02989423_RS21635, 1125639.3.4237_18.peg, 1125639.3.60.peg, 1125639.3.58_16.peg, 1125639.3.59_15.peg, ECP02989423_RS13010, ECP02989423_RS12385, ECP02989423_RS21630, ECP02989423_RS15800, 1125639.3.4023.peg